Halo_GEM_v1.2 (Halo-GEM): Murein Recycling
Organism: an organism that the file does not name
26 reactions and 20 genes.

1. L-alanyl-gamma-L-glutamate peptidase (RXN0-6981), EC 3.4.13.18
   H2O + L-alanine-L-glutamate → L-Glutamate + L-Alanine  (cytosol)
   Genes: TD01GL003160
   Rhea 29335, 29336; MetaNetX MNXR101011

2. Murein D,D-endopeptidase (murein5px4p) (periplasm) (MDDEP3pp)
   H2O + Two disacharide linked murein units, pentapeptide crosslinked tetrapeptide (A2pm->D-ala) (middle of chain) → Two linked disacharide pentapeptide and tetrapeptide murein units (uncrosslinked, middle of chain)  (periplasm)
   Genes: TD01GL002457 or TD01GL000900 or TD01GL003138 or TD01GL000314
   MetaNetX MNXR101436

3. Murein D,D-endopeptidase (murein3px4p) (periplasm) (MDDEP2pp)
   H2O + Two disacharide linked murein units, tripeptide crosslinked tetrapeptide (A2pm->D-ala) (middle of chain) → Two linked disacharide tetrapeptide and tripeptide murein units (uncrosslinked, middle of chain)  (periplasm)
   Genes: TD01GL002457 or TD01GL000900 or TD01GL003138 or TD01GL000314
   MetaNetX MNXR101435

4. Murein lytic transglycosylase (murein4p3p) (periplasm) (MLTGY2pp)
   Two linked disacharide tetrapeptide and tripeptide murein units (uncrosslinked, middle of chain) → N-Acetyl-D-glucosamine(anhydrous)N-Acetylmuramyl-tripeptide + N-Acetyl-D-glucosamine(anhydrous)N-Acetylmuramyl-tetrapeptide  (periplasm)
   Genes: TD01GL001768 or TD01GL002363 or TD01GL002263 or TD01GL001565 or TD01GL003100
   MetaNetX MNXR101627

5. N-Acetyl-D-glucosamine(anhydrous)N-Acetylmuramyl-tripeptide amidase (periplasm) (AGM3PApp)
   H2O + N-Acetyl-D-glucosamine(anhydrous)N-Acetylmuramyl-tripeptide → L-alanine-D-glutamate-meso-2,6-diaminoheptanedioate + N-Acetyl-D-glucosamine(anhydrous)N-Acetylmuramic acid  (periplasm)
   Genes: TD01GL002379
   MetaNetX MNXR95543

6. Tripeptide (LalaDgluMdap) transport via ABC system (periplasm) (3PEPTabcpp)
   ATP [cytosol] + H2O [cytosol] + L-alanine-D-glutamate-meso-2,6-diaminoheptanedioate [periplasm] → ADP [cytosol] + Phosphate [cytosol] + L-alanine-D-glutamate-meso-2,6-diaminoheptanedioate [cytosol] + H+ [cytosol]
   Genes: TD01GL000478 and TD01GL001765 and TD01GL001766 and TD01GL001767
   MetaNetX MNXR94970

7. UDP-N-acetylmuramate:L-alanyl-gamma-D-glutamyl-meso-diaminopimelate ligase (UM3PL)
   ATP + UDP-N-acetylmuramate + L-alanine-D-glutamate-meso-2,6-diaminoheptanedioate → ADP + Phosphate + H+ + UDP-N-acetylmuramoyl-L-alanyl-D-gamma-glutamyl-meso-2,6-diaminopimelate  (cytosol)
   Genes: TD01GL001553
   MetaNetX MNXR105115

8. GlcNAc-anhMurNAc transport in via proton symport (periplasm) (AGMt2pp)
   H+ [periplasm] + N-Acetyl-D-glucosamine(anhydrous)N-Acetylmuramic acid [periplasm] → H+ [cytosol] + N-Acetyl-D-glucosamine(anhydrous)N-Acetylmuramic acid [cytosol]
   Genes: TD01GL002152
   MetaNetX MNXR95555

9. N-Acetyl-D-glucosamine(anhydrous)N-Acetylmuramyl beta -1,4-N-acetylglucosaminidase (AGMH)
   H2O + N-Acetyl-D-glucosamine(anhydrous)N-Acetylmuramic acid → N-Acetyl-D-glucosamine + 1,6-anhydrous-N-Acetylmuramate  (cytosol)
   Genes: TD01GL001680
   MetaNetX MNXR95550

10. 1,6-anhydrous-N-Acetylmuramate kinase (ANHMK)
   ATP + H2O + 1,6-anhydrous-N-Acetylmuramate → ADP + N-acetylmuramate 6-phosphate + H+  (cytosol)
   Genes: TD01GL000389
   MetaNetX MNXR95840

11. GlcNAc-anhMurNAc tripeptide transport in via proton symport (periplasm) (AGM3Pt2pp)
   N-Acetyl-D-glucosamine(anhydrous)N-Acetylmuramyl-tripeptide [periplasm] + H+ [periplasm] → N-Acetyl-D-glucosamine(anhydrous)N-Acetylmuramyl-tripeptide [cytosol] + H+ [cytosol]
   Genes: TD01GL002152
   MetaNetX MNXR95545

12. N-Acetyl-D-glucosamine(anhydrous)N-Acetylmuramyl-tripeptide amidase (AGM3PA)
   H2O + N-Acetyl-D-glucosamine(anhydrous)N-Acetylmuramyl-tripeptide → L-alanine-D-glutamate-meso-2,6-diaminoheptanedioate + N-Acetyl-D-glucosamine(anhydrous)N-Acetylmuramic acid  (cytosol)
   Genes: TD01GL003064
   MetaNetX MNXR95543

13. N-Acetyl-D-glucosamine(anhydrous)N-Acetylmuramyl-tripeptide beta -1,4-N-acetylglucosaminidase (AGM3PH)
   H2O + N-Acetyl-D-glucosamine(anhydrous)N-Acetylmuramyl-tripeptide → 1,6-anhydrous-N-Acetylmuramyl-tripeptide + N-Acetyl-D-glucosamine  (cytosol)
   Genes: TD01GL001680
   MetaNetX MNXR95544

14. Anhydrous-N-Acetylmuramyl-tripeptide amidase (AM3PA)
   H2O + 1,6-anhydrous-N-Acetylmuramyl-tripeptide → L-alanine-D-glutamate-meso-2,6-diaminoheptanedioate + 1,6-anhydrous-N-Acetylmuramate  (cytosol)
   Genes: TD01GL003064
   MetaNetX MNXR95792

15. N-Acetyl-D-glucosamine(anhydrous)N-Acetylmuramyl-tetrapeptide amidase (periplasm) (AGM4PApp)
   H2O + N-Acetyl-D-glucosamine(anhydrous)N-Acetylmuramyl-tetrapeptide → L-alanine-D-glutamate-meso-2,6-diaminoheptanedioate-D-alanine + N-Acetyl-D-glucosamine(anhydrous)N-Acetylmuramic acid  (periplasm)
   Genes: TD01GL002379
   MetaNetX MNXR95546

16. Tetrapeptide (LalaDgluMdapDala) transport via ABC system (periplasm) (4PEPTabcpp)
   ATP [cytosol] + H2O [cytosol] + L-alanine-D-glutamate-meso-2,6-diaminoheptanedioate-D-alanine [periplasm] → ADP [cytosol] + Phosphate [cytosol] + L-alanine-D-glutamate-meso-2,6-diaminoheptanedioate-D-alanine [cytosol] + H+ [cytosol]
   Genes: TD01GL000478 and TD01GL001765 and TD01GL001766 and TD01GL001767
   MetaNetX MNXR95050

17. UDP-N-acetylmuramate:L-alanyl-gamma-D-glutamyl-meso-diaminopimelate-D-alanine ligase (UM4PL)
   ATP + UDP-N-acetylmuramate + L-alanine-D-glutamate-meso-2,6-diaminoheptanedioate-D-alanine → ADP + Phosphate + H+ + UDP-N-acetylmuramoyl-L-alanyl-D-gamma-glutamyl-meso-2,6-diaminopimelate-D-alanine  (cytosol)
   Genes: TD01GL001553
   MetaNetX MNXR105117

18. GlcNAc-anhMurNAc tetrapeptide transport in via proton symport (periplasm) (AGM4Pt2pp)
   N-Acetyl-D-glucosamine(anhydrous)N-Acetylmuramyl-tetrapeptide [periplasm] + H+ [periplasm] → N-Acetyl-D-glucosamine(anhydrous)N-Acetylmuramyl-tetrapeptide [cytosol] + H+ [cytosol]
   Genes: TD01GL002152
   MetaNetX MNXR95549

19. N-Acetyl-D-glucosamine(anhydrous)N-Acetylmuramyl-tetrapeptide amidase (AGM4PA)
   H2O + N-Acetyl-D-glucosamine(anhydrous)N-Acetylmuramyl-tetrapeptide → L-alanine-D-glutamate-meso-2,6-diaminoheptanedioate-D-alanine + N-Acetyl-D-glucosamine(anhydrous)N-Acetylmuramic acid  (cytosol)
   Genes: TD01GL003064
   MetaNetX MNXR95546

20. N-Acetyl-D-glucosamine(anhydrous)N-Acetylmuramyl-tetrapeptide beta -1,4-N-acetylglucosaminidase (AGM4PH)
   H2O + N-Acetyl-D-glucosamine(anhydrous)N-Acetylmuramyl-tetrapeptide → N-Acetyl-D-glucosamine + 1,6-anhydrous-N-Acetylmuramyl-tetrapeptide  (cytosol)
   Genes: TD01GL001680
   MetaNetX MNXR95548

21. Anhydrous-N-Acetylmuramyl-tetrapeptide amidase (AM4PA)
   H2O + 1,6-anhydrous-N-Acetylmuramyl-tetrapeptide → L-alanine-D-glutamate-meso-2,6-diaminoheptanedioate-D-alanine + 1,6-anhydrous-N-Acetylmuramate  (cytosol)
   Genes: TD01GL003064
   MetaNetX MNXR95793

22. Murein D,D-endopeptidase (murein4px4px4p) (periplasm) (MDDEP4pp)
   H2O + Three disacharide linked murein units (tetrapeptide crosslinked tetrapeptide (A2pm->D-ala) & tetrapeptide corsslinked tetrapeptide (A2pm->D-ala)) (middle of chain) → Three disacharide linked murein units (tetrapeptide crosslinked tetrapeptide (A2pm->D-ala), one uncrosslinked tetrapaptide) (middle of chain)  (periplasm)
   Genes: TD01GL002457 or TD01GL000900 or TD01GL003138 or TD01GL000314
   MetaNetX MNXR101437

23. Murein lytic transglycosylase (murein4px4p4p) (periplasm) (MLTGY4pp)
   Three disacharide linked murein units (tetrapeptide crosslinked tetrapeptide (A2pm->D-ala), one uncrosslinked tetrapaptide) (middle of chain) → N-Acetyl-D-glucosamine(anhydrous)N-Acetylmuramyl-tetrapeptide + Two disacharide linked murein units, tetrapeptide corsslinked tetrapeptide (A2pm->D-ala) (middle of chain)  (periplasm)
   Genes: TD01GL001768 or TD01GL002363 or TD01GL002263 or TD01GL001565 or TD01GL003100
   MetaNetX MNXR101629

24. Murein D,D-endopeptidase (murein4px4p) (periplasm) (MDDEP1pp)
   H2O + Two disacharide linked murein units, tetrapeptide corsslinked tetrapeptide (A2pm->D-ala) (middle of chain) → Two linked disacharide tetrapeptide murein units (uncrosslinked, middle of chain)  (periplasm)
   Genes: TD01GL002457 or TD01GL000900 or TD01GL003138 or TD01GL000314
   MetaNetX MNXR101434

25. Murein lytic transglycosylase (murein4p4p) (periplasm) (MLTGY1pp)
   Two linked disacharide tetrapeptide murein units (uncrosslinked, middle of chain) → 2 N-Acetyl-D-glucosamine(anhydrous)N-Acetylmuramyl-tetrapeptide  (periplasm)
   Genes: TD01GL001768 or TD01GL002363 or TD01GL002263 or TD01GL001565 or TD01GL003100
   MetaNetX MNXR101626

26. Murein lytic transglycosylase (murein3p3p) (periplasm) (MLTGY3pp)
   Two linked disacharide tripeptide murein units (uncrosslinked, middle of chain) → 2 N-Acetyl-D-glucosamine(anhydrous)N-Acetylmuramyl-tripeptide  (periplasm)
   Genes: TD01GL001768 or TD01GL002363 or TD01GL002263 or TD01GL001565 or TD01GL003100
   MetaNetX MNXR101628

Genes: TD01GL003064, TD01GL003160, TD01GL002379, TD01GL000478, TD01GL001765, TD01GL001766, TD01GL001767, TD01GL002152, TD01GL000389, TD01GL001680, TD01GL002457, TD01GL000900, TD01GL003138, TD01GL000314, TD01GL001768, TD01GL002363, TD01GL002263, TD01GL001565, TD01GL003100, TD01GL001553